2702.512 (emmamglass/bacterialvaginosis_interactions): Cyanoamino acid metabolism
Organism: Gardnerella vaginalis
3 reactions and 2 genes.
The model file names no subsystems; reactions are grouped by the subsystem or pathway that their identifiers have in BiGG, VMH, KEGG or MetaCyc, so a group may be only a fragment of its pathway.
Gene identifiers with a prefix, such as now:GBF35_11770, appear to be sequence matches in KEGG and can belong to other species.

- H2O + (R)-Prunasin <-> Mandelonitrile + ALPHA-D-GLUCOSE in the cytosol. (R)-Prunasin beta-D-glucohydrolase (EC 3.2.1.118), encoded by now:GBF35_11770 or noa:BKM31_32915.
- (R)-Prunasin + ALPHA-D-GLUCOSE <-> (R)-Amygdalin + H2O in the cytosol. amygdalin beta-glucosidase (EC 3.2.1.117), encoded by now:GBF35_11770 or noa:BKM31_32915.
- UDP-glucose + (R)-Prunasin <-> UDP + (R)-Amygdalin in the cytosol. rxn40387_c, no gene assigned.

Genes: now:GBF35_11770, noa:BKM31_32915